Ubiquinone and other terpenoid-quinone biosynthesis in Actinomyces naeslundii
Subsystem of 1655.52 (emmamglass/PATHGENN), a genome-scale metabolic model of Actinomyces naeslundii. It holds 18 reactions and 26 genes.
The model file names no subsystems; reactions are grouped by the subsystem or pathway that their identifiers have in BiGG, VMH, KEGG or MetaCyc, so a group may be only a fragment of its pathway.
The model names genes by KEGG entries, such as ane:AN27039_0869. These are probably homologs, not this organism's own genes.

- L-Tyrosine + 2-Oxoglutarate <-> L-Glutamate + p-hydroxyphenylpyruvate in the cytosol. Tyrosine Transaminase (EC 2.6.1.1, 2.6.1.5, 2.6.1.57), encoded by ane:AN27039_0869 or aos:AXE84_04380 or mhd:Marky_0033 or ane:AN27039_0351 or ane:AN27039_2331 or aos:AXE84_09755 or mdv:C5Q96_00430.
- Chorismate <-> Isochorismate in the cytosol. Menf (EC 5.4.4.2, 5.4.99.6), encoded by aos:AXE84_07400.
- Isochorismate + 2-Oxoglutarate + H+ -> 2-Succinyl-5-enolpyruvyl-6-hydroxy-3-cyclohexene-1-carboxylate + CO2 in the cytosol. Sephchc Synthase (EC 2.2.1.9), encoded by ane:AN27039_1661 or aos:AXE84_07390.
- SHCHC -> Succinylbenzoate + H2O in the cytosol. (1R,6R)-6-hydroxy-2-succinylcyclohexa-2,4-diene-1-carboxylate hydrolyase (2-succinylbenzoate-forming) (EC 4.2.1.113), encoded by ane:AN27039_1660.
- Succinylbenzoate + ATP + CoA -> Succinylbenzoyl-CoA + PPi + AMP + H+ in the cytosol. O-Succinylbenzoate:CoA ligase (AMP-forming) (EC 6.2.1.26), encoded by ane:AN27039_1625 or aos:AXE84_07245.
- H+ + Succinylbenzoyl-CoA <-> 1,4-Dihydroxy-2-naphthoyl-CoA + H2O in the cytosol. Naphthoate Synthase (EC 4.1.3.36), encoded by ane:AN27039_1637.
- H2O + 1,4-Dihydroxy-2-naphthoyl-CoA -> CoA + H+ + 1-4-Dihydroxy-2-naphthoate in the cytosol. 1,4-dihydroxy-2-naphthoyl-CoA hydrolase (EC 3.1.2.28), encoded by ane:AN27039_2775.
- 1-4-Dihydroxy-2-naphthoate + Phytyl diphosphate -> Demethylphylloquinone + CO2 + PPi + 2 H+ in the cytosol. rxn04673 (EC 2.5.1.-), encoded by ane:AN27039_1628 or aos:AXE84_07260.
- Demethylphylloquinone + S-Adenosyl-L-methionine -> Vitamin K1 + S-Adenosyl-homocysteine + H+ in the cytosol. rxn04674 (EC 2.1.1.163), encoded by shy:SHJG_8678 or thef:E1B22_09945 or ane:AN27039_1667.
- 2-Octaprenyl-3-methyl-5-hydroxy-6-methoxy-1,4-benzoquinone + S-Adenosyl-L-methionine <-> Ubiquinone-8 + S-Adenosyl-homocysteine + 3 H+ in the cytosol. R05614 (EC 2.1.1.64), encoded by chn:A605_06570 or chq:AQ619_02350 or xtn:FD63_07360.
- 2-Octaprenyl-6-hydroxyphenol + S-Adenosyl-L-methionine <-> 2-Octaprenyl-6-methoxyphenol + S-Adenosyl-homocysteine + H+ in the cytosol. S-Adenosyl-L-Methionine:3-(All-Trans-Octaprenyl)Benzene-1,2-Diol 2-O-Methyltransferase (EC 2.1.1.222), encoded by chn:A605_06570 or chq:AQ619_02350 or xtn:FD63_07360.
- 3-Polyprenylcatechol + S-Adenosyl-L-methionine <-> 2-Polyprenyl-6-methoxyphenol + S-Adenosyl-homocysteine + H+ in the cytosol. S-Adenosyl-L-Methionine:3-Polyprenylcatechol 1-O-Methyltransferase; (EC 2.1.1.-, 2.1.1.222), encoded by chn:A605_06570 or chq:AQ619_02350 or xtn:FD63_07360.
- 2-Polyprenyl-3-methyl-5-hydroxy-6-methoxy-1,4-benzoquinone + S-Adenosyl-L-methionine <-> S-Adenosyl-homocysteine + Q in the cytosol. R08781 (EC 2.1.1.114, 2.1.1.64), encoded by chn:A605_06570 or chq:AQ619_02350 or xtn:FD63_07360.
- 2-Polyprenyl-6-methoxy-1,4-benzoquinone + S-Adenosyl-L-methionine <-> 2-Polyprenyl-3-methyl-6-methoxy-1,4-benzoquinone + S-Adenosyl-homocysteine + H+ in the cytosol. R08774 (EC 2.1.1.201), encoded by shy:SHJG_8678 or thef:E1B22_09945 or ane:AN27039_1667.
- 2dmmq7 + S-Adenosyl-L-methionine <-> S-Adenosyl-homocysteine + H+ + mql7 in the cytosol. S-Adenosyl-L-Methione:Demethylmenaquinone Methyltransferase (EC 2.1.1.163), encoded by shy:SHJG_8678 or thef:E1B22_09945 or ane:AN27039_1667.
- Demethylmenaquinol + S-Adenosyl-L-methionine <-> S-Adenosyl-homocysteine + H+ + Menaquinol in the cytosol. S-adenosyl-L-methione:demethylmenaquinol methyltransferase (EC 2.1.1.163), encoded by shy:SHJG_8678 or thef:E1B22_09945 or ane:AN27039_1667.
- mql7 + NADH + H+ <-> Menaquinol + NAD in the cytosol. Nadh:Menaquinone Oxidoreductase (EC 1.6.5.2), encoded by ane:AN27039_0852 or aos:AXE84_04300 or sta:STHERM_c06030.
- 2-Octaprenyl-6-methoxy-1,4-benzoquinone + S-Adenosyl-L-methionine -> 2-Octaprenyl-3-methyl-6-methoxy-1,4-benzoquinone + S-Adenosyl-homocysteine + H+ in the cytosol. rxn03397_c (EC 2.1.1.201), encoded by shy:SHJG_8678 or thef:E1B22_09945 or ane:AN27039_1667.

Genes: ane:AN27039_0852, aos:AXE84_04300, sta:STHERM_c06030, ane:AN27039_0869, aos:AXE84_04380, mhd:Marky_0033, ane:AN27039_0351, ane:AN27039_2331, aos:AXE84_09755, mdv:C5Q96_00430, ane:AN27039_1661, aos:AXE84_07390, aos:AXE84_07400, ane:AN27039_1660, chn:A605_06570, chq:AQ619_02350, xtn:FD63_07360, ane:AN27039_1625, aos:AXE84_07245, ane:AN27039_1637, shy:SHJG_8678, thef:E1B22_09945, ane:AN27039_1667, ane:AN27039_1628, aos:AXE84_07260, ane:AN27039_2775